KBase model GCF_000981765.1: Lysine biosynthesis
Organism: Kangiella geojedonensis
9 reactions and 8 genes.
The model file names no subsystems; reactions are grouped by the subsystem or pathway that their identifiers have in BiGG, VMH, KEGG or MetaCyc, so a group may be only a fragment of its pathway.

1. rxn03012 (rxn03012_c0), EC 3.5.99.-
   L-2-Amino-6-oxopimelate → H2O + H+ + tetrahydrodipicolinate  (cytosol)

2. Succinyl-CoA:2,3,4,5-tetrahydropyridine-2,6-dicarboxylate N-succinyltransferase (rxn03031_c0), EC 2.3.1.117
   H2O + Succinyl-CoA + tetrahydrodipicolinate ⇌ CoA + N-Succinyl-L-2-amino-6-oxopimelate  (cytosol)
   Genes: TQ33_RS08130

3. N-Succinyl-L-2,6-diaminoheptanedioate:2-oxoglutarate amino-transferase (rxn03087_c0), EC 2.6.1.17
   2-Oxoglutarate + N-Succinyl-L-2,6-diaminopimelate ⇌ L-Glutamate + N-Succinyl-L-2-amino-6-oxopimelate  (cytosol)
   Genes: TQ33_RS03190

4. N-Succinyl-LL-2,6-diaminoheptanedioate amidohydrolase (rxn01973_c0), EC 3.5.1.18
   H2O + N-Succinyl-L-2,6-diaminopimelate ⇌ Succinate + LL-2,6-Diaminopimelate  (cytosol)
   Genes: TQ33_RS07870 and TQ33_RS08140

5. LL-2,6-Diaminoheptanedioate 2-epimerase (rxn01974_c0), EC 5.1.1.7
   LL-2,6-Diaminopimelate ⇌ meso-2,6-Diaminopimelate  (cytosol)
   Genes: TQ33_RS00395

6. UDP-N-acetylmuramoyl-L-alanyl-D-glutamate:(L)-meso-2,6-diaminoheptanedioate gamma-ligase (ADP-forming) (rxn02011_c0), EC 6.3.2.13
   ATP + meso-2,6-Diaminopimelate + UDP-N-acetylmuramoyl-L-alanyl-D-glutamate → ADP + Phosphate + H+ + UDP-N-acetylmuramoyl-L-alanyl-D-gamma-glutamyl-meso-2-6-diaminopimelate  (cytosol)
   Genes: TQ33_RS08585

7. UDP-N-acetylmuramoyl-L-alanyl-D-glutamyl-meso-2,6-diaminoheptanedioate:D-alanyl-D-alanine ligase(ADP-forming) (rxn03164_c0), EC 6.3.2.10, 6.3.2.15
   ATP + Ala-Ala + UDP-N-acetylmuramoyl-L-alanyl-D-gamma-glutamyl-meso-2-6-diaminopimelate → ADP + Phosphate + H+ + UDP-N-acetylmuramoyl-L-alanyl-D-glutamyl-6-carboxy-L-lysyl-D-alanyl- D-alanine  (cytosol)

8. meso-2,6-diaminoheptanedioate carboxy-lyase (L-lysine-forming) (rxn00313_c0), EC 4.1.1.20
   H+ + meso-2,6-Diaminopimelate → CO2 + L-Lysine  (cytosol)
   Genes: TQ33_RS07655 and TQ33_RS00260

9. 2,3,4,5-Tetrahydrodipicolinate:NADP+ oxidoreductase (rxn02929_c0), EC 1.3.1.26
   NADPH + H+ + Dihydrodipicolinate → NADP + tetrahydrodipicolinate  (cytosol)